One subsystem of Path2Models BMID000000142774, a genome-scale metabolic model of Flexibacter litoralis (strain ATCC 23117 / DSM 6794 / NBRC 15988 / NCIMB 1366 / Sio-4): 44 reactions and 17 genes.
The model assigns no subsystems; reactions are grouped by the KEGG pathway of their KEGG reaction, so a group may be only a fragment of its pathway. Arrows are two-way because the pipeline did not curate directions.

- Oleoyl-[acyl-carrier protein] + 2 H2O + an oxidized electron acceptor ⇌ Octadecanoyl-[acyl-carrier protein] + AH2 + dioxygen in the intracellular. Acyl-[acyl-carrier-protein],hydrogen-donor:oxygen oxidoreductase (EC 1.14.19.2), encoded by Fleli_0508.
- H(+) + NADH(2-) + (2E)-Octadecenoyl-[acp] ⇌ Octadecanoyl-[acyl-carrier protein] + NAD(+) in the intracellular. R07765 (EC 1.3.1.93), encoded by Fleli_2095.
- H(+) + NADH(2-) + trans-Hexadec-2-enoyl-[acp] ⇌ NAD(+) + palmitoyl-[acyl-carrier protein] in the intracellular. Hexadecanoyl-[acyl-carrier protein]:malonyl-CoA C-acyltransferase(decarboxylating, oxoacyl- and enoyl-reducing) (EC 1.3.1.9, 2.3.1.86), encoded by Fleli_2095.
- CO(2) + 3-Oxostearoyl-[acp] + holo-[acyl-carrier protein] ⇌ carboxyacetyl-[acyl-carrier protein] + palmitoyl-[acyl-carrier protein] in the intracellular. R07762 (EC 2.3.1.179, 2.3.1.199, 2.3.1.41), encoded by Fleli_1516.
- 2 H2O + an oxidized electron acceptor + Hexadecenoyl-[acyl-carrier protein] ⇌ AH2 + dioxygen + palmitoyl-[acyl-carrier protein] in the intracellular. R08161 (EC 1.14.19.2), encoded by Fleli_0508.
- H(+) + trans-Hexadec-2-enoyl-[acp] + NADPH ⇌ NADP(+) + palmitoyl-[acyl-carrier protein] in the intracellular. Hexadecanoyl-[acyl-carrier protein:malonyl-CoA C-acyltransferase(decarboxylating, oxoacyl- and enoyl-reducing and thioester-hydrolysing) (EC 1.3.1.10, 2.3.1.85), encoded by Fleli_2095.
- H(+) + 3-Oxostearoyl-[acp] + NADPH ⇌ 3-Hydroxyoctadecanoyl-[acp] + NADP(+) in the intracellular. R07763 (EC 1.1.1.100), encoded by Fleli_0390 or Fleli_1814 or Fleli_3610 or Fleli_3714 or Fleli_3958.
- H(+) + 3-oxopalmitoyl-[acyl-carrier protein] + NADPH ⇌ (3R)-3-Hydroxypalmitoyl-[acyl-carrier protein] + NADP(+) in the intracellular. (3R)-3-Hydroxypalmitoyl-[acyl-carrier-protein]:NADP+ oxidoreductase (EC 1.1.1.100, 2.3.1.85, 2.3.1.86), encoded by Fleli_0390 or Fleli_1814 or Fleli_3610 or Fleli_3714 or Fleli_3958.
- H2O + trans-Hexadec-2-enoyl-[acp] ⇌ (3R)-3-Hydroxypalmitoyl-[acyl-carrier protein] in the intracellular. (3R)-3-Hydroxypalmitoyl-[acyl-carrier-protein] hydro-lyase (EC 2.3.1.85, 2.3.1.86, 4.2.1.59, 4.2.1.61), encoded by Fleli_1505.
- H(+) + 3-Oxotetradecanoyl-[acp] + NADPH ⇌ (3R)-3-Hydroxytetradecanoyl-[acyl-carrier protein] + NADP(+) in the intracellular. (3R)-3-Hydroxytetradecanoyl-[acyl-carrier-protein]:NADP+ oxidoreductase (EC 1.1.1.100, 2.3.1.85, 2.3.1.86), encoded by Fleli_0390 or Fleli_1814 or Fleli_3610 or Fleli_3714 or Fleli_3958.
- H2O + trans-Tetradec-2-enoyl-[acp] ⇌ (3R)-3-Hydroxytetradecanoyl-[acyl-carrier protein] in the intracellular. (3R)-3-Hydroxypalmitoyl-[acyl-carrier-protein] hydro-lyase (EC 2.3.1.85, 2.3.1.86, 4.2.1.59, 4.2.1.61), encoded by Fleli_1505.
- H(+) + 3-Oxododecanoyl-[acp] + NADPH ⇌ (R)-3-Hydroxydodecanoyl-[acp] + NADP(+) in the intracellular. (3R)-3-Hydroxydodecanoyl-[acyl-carrier-protein]:NADP+ oxidoreductase (EC 1.1.1.100, 2.3.1.85, 2.3.1.86), encoded by Fleli_0390 or Fleli_1814 or Fleli_3610 or Fleli_3714 or Fleli_3958.
- H2O + trans-Dodec-2-enoyl-[acp] ⇌ (R)-3-Hydroxydodecanoyl-[acp] in the intracellular. (3R)-3-Hydroxybutanoyl-[acyl-carrier-protein] hydro-lyase (EC 2.3.1.85, 2.3.1.86, 4.2.1.58, 4.2.1.59, 4.2.1.60, 4.2.1.61), encoded by Fleli_1505.
- H(+) + 3-Oxodecanoyl-[acp] + NADPH ⇌ (3R)-3-Hydroxydecanoyl-[acyl-carrier protein] + NADP(+) in the intracellular. (3R)-3-Hydroxydecanoyl-[acyl-carrier-protein]:NADP+ oxidoreductase (EC 1.1.1.100, 2.3.1.85, 2.3.1.86), encoded by Fleli_0390 or Fleli_1814 or Fleli_3610 or Fleli_3714 or Fleli_3958.
- H2O + trans-Dec-2-enoyl-[acp] ⇌ (3R)-3-Hydroxydecanoyl-[acyl-carrier protein] in the intracellular. (3R)-3-Hydroxybutanoyl-[acyl-carrier-protein] hydro-lyase (EC 2.3.1.85, 2.3.1.86, 4.2.1.58, 4.2.1.59, 4.2.1.60, 4.2.1.61), encoded by Fleli_1505.
- H(+) + 3-Oxooctanoyl-[acp] + NADPH ⇌ (3R)-3-Hydroxyoctanoyl-[acyl-carrier protein] + NADP(+) in the intracellular. (3R)-3-Hydroxyoctanoyl-[acyl-carrier-protein]:NADP+ oxidoreductase (EC 1.1.1.100, 2.3.1.85, 2.3.1.86), encoded by Fleli_0390 or Fleli_1814 or Fleli_3610 or Fleli_3714 or Fleli_3958.
- H2O + trans-Oct-2-enoyl-[acp] ⇌ (3R)-3-Hydroxyoctanoyl-[acyl-carrier protein] in the intracellular. (3R)-3-Hydroxybutanoyl-[acyl-carrier-protein] hydro-lyase (EC 2.3.1.85, 2.3.1.86, 4.2.1.58, 4.2.1.59, 4.2.1.61), encoded by Fleli_1505.
- H(+) + 3-Oxohexanoyl-[acp] + NADPH ⇌ (R)-3-Hydroxyhexanoyl-[acp] + NADP(+) in the intracellular. (3R)-3-Hydroxyhexanoyl-[acyl-carrier-protein]:NADP+ oxidoreductase (EC 1.1.1.100, 2.3.1.85, 2.3.1.86), encoded by Fleli_0390 or Fleli_1814 or Fleli_3610 or Fleli_3714 or Fleli_3958.
- H2O + trans-Hex-2-enoyl-[acp] ⇌ (R)-3-Hydroxyhexanoyl-[acp] in the intracellular. (3R)-3-Hydroxybutanoyl-[acyl-carrier-protein] hydro-lyase (EC 2.3.1.85, 2.3.1.86, 4.2.1.58, 4.2.1.59), encoded by Fleli_1505.
- H(+) + acetoacetyl-[acyl-carrier protein] + NADPH ⇌ NADP(+) + (3R)-3-Hydroxybutanoyl-[acyl-carrier protein] in the intracellular. (3R)-3-Hydroxybutanoyl-[acyl-carrier protein]:NADP+ oxidoreductase (EC 1.1.1.100, 2.3.1.85, 2.3.1.86), encoded by Fleli_0390 or Fleli_1814 or Fleli_3610 or Fleli_3714 or Fleli_3958.
- H2O + But-2-enoyl-[acyl-carrier protein] ⇌ (3R)-3-Hydroxybutanoyl-[acyl-carrier protein] in the intracellular. (3R)-3-Hydroxybutanoyl-[acyl-carrier-protein] hydro-lyase (EC 4.2.1.58, 4.2.1.59), encoded by Fleli_1505.
- H(+) + trans-Tetradec-2-enoyl-[acp] + NADPH ⇌ NADP(+) + myristoyl-[acyl-carrier protein] in the intracellular. Tetradecanoyl-[acyl-carrier protein]:malonyl-CoA C-acyltransferase(decarboxylating, oxoacyl- and enoyl-reducing and thioester-hydrolysing) (EC 1.3.1.10, 2.3.1.85), encoded by Fleli_2095.
- CO(2) + 3-oxopalmitoyl-[acyl-carrier protein] + holo-[acyl-carrier protein] ⇌ carboxyacetyl-[acyl-carrier protein] + myristoyl-[acyl-carrier protein] in the intracellular. Tetradecanoyl-[acyl-carrier protein]:malonyl-[acyl-carrier-protein] C-acyltransferase (decarboxylating) (EC 2.3.1.179, 2.3.1.180, 2.3.1.41, 2.3.1.85, 2.3.1.86), encoded by Fleli_1516.
- acetyl-[acyl-carrier protein] + carboxyacetyl-[acyl-carrier protein] ⇌ acetoacetyl-[acyl-carrier protein] + CO(2) + holo-[acyl-carrier protein] in the intracellular. Acyl-[acyl-carrier-protein]:malonyl-[acyl-carrier-protein] C-acyltransferase (decarboxylating) (EC 2.3.1.179, 2.3.1.180, 2.3.1.41, 2.3.1.85, 2.3.1.86), encoded by Fleli_3161 or Fleli_1516.
- CoA + acetyl-[acyl-carrier protein] ⇌ acetyl-CoA(4-) + holo-[acyl-carrier protein] in the intracellular. acetyl-CoA:[acyl-carrier-protein] S-acetyltransferase (EC 2.3.1.179, 2.3.1.180, 2.3.1.38, 2.3.1.41, 2.3.1.85, 2.3.1.86), encoded by Fleli_3161.
- CO(2) + 3-Oxotetradecanoyl-[acp] + holo-[acyl-carrier protein] ⇌ carboxyacetyl-[acyl-carrier protein] + a dodecanoyl-[acp] in the intracellular. dodecanoyl-[acyl-carrier-protein]:malonyl-[acyl-carrier-protein] C-acyltransferase (decarboxylating) (EC 2.3.1.179, 2.3.1.180, 2.3.1.41, 2.3.1.85, 2.3.1.86), encoded by Fleli_1516.
- H(+) + NADH(2-) + trans-Dodec-2-enoyl-[acp] ⇌ a dodecanoyl-[acp] + NAD(+) in the intracellular. Dodecanoyl-[acyl-carrier protein]:malonyl-CoA C-acyltransferase(decarboxylating, oxoacyl- and enoyl-reducing) (EC 1.3.1.9, 2.3.1.86), encoded by Fleli_2095.
- H(+) + trans-Dodec-2-enoyl-[acp] + NADPH ⇌ NADP(+) + a dodecanoyl-[acp] in the intracellular. Dodecanoyl-[acyl-carrier protein]: malonyl-CoA C-acyltransferase(decarboxylating, oxoacyl- and enoyl-reducing and thioester-hydrolysing) (EC 1.3.1.10, 2.3.1.85), encoded by Fleli_2095.
- H(+) + trans-Dec-2-enoyl-[acp] + NADPH ⇌ decanoyl-[acyl-carrier protein] + NADP(+) in the intracellular. Decanoyl-[acyl-carrier protein]:malonyl-CoA C-acyltransferase(decarboxylating, oxoacyl- and enoyl-reducing and thioester-hydrolysing) (EC 1.3.1.10, 2.3.1.85), encoded by Fleli_2095.
- CO(2) + 3-Oxododecanoyl-[acp] + holo-[acyl-carrier protein] ⇌ decanoyl-[acyl-carrier protein] + carboxyacetyl-[acyl-carrier protein] in the intracellular. Decanoyl-[acyl-carrier protein]:malonyl-[acyl-carrier-protein] C-acyltransferase (decarboxylating) (EC 2.3.1.179, 2.3.1.180, 2.3.1.41, 2.3.1.85, 2.3.1.86), encoded by Fleli_1516.
- H(+) + NADH(2-) + trans-Dec-2-enoyl-[acp] ⇌ decanoyl-[acyl-carrier protein] + NAD(+) in the intracellular. Decanoyl-[acyl-carrier protein]:malonyl-CoA C-acyltransferase(decarboxylating, oxoacyl- and enoyl-reducing) (EC 1.3.1.9, 2.3.1.86), encoded by Fleli_2095.
- H(+) + NADH(2-) + trans-Tetradec-2-enoyl-[acp] ⇌ myristoyl-[acyl-carrier protein] + NAD(+) in the intracellular. Tetradecanoyl-[acyl-carrier protein]:malonyl-CoA C-acyltransferase(decarboxylating, oxoacyl- and enoyl-reducing) (EC 1.3.1.9, 2.3.1.86), encoded by Fleli_2095.
- H(+) + NADH(2-) + trans-Oct-2-enoyl-[acp] ⇌ NAD(+) + octanoyl-[acyl-carrier protein] in the intracellular. Octanoyl-[acyl-carrier protein]:malonyl-CoA C-acyltransferase(decarboxylating, oxoacyl- and enoyl-reducing) (EC 1.3.1.9, 2.3.1.86), encoded by Fleli_2095.
- H(+) + NADH(2-) + trans-Hex-2-enoyl-[acp] ⇌ Hexanoyl-[acp] + NAD(+) in the intracellular. Hexanoyl-[acyl-carrier protein]:malonyl-CoA C-acyltransferase(decarboxylating, oxoacyl- and enoyl-reducing) (EC 1.3.1.9, 2.3.1.86), encoded by Fleli_2095.
- CO(2) + 3-Oxooctanoyl-[acp] + holo-[acyl-carrier protein] ⇌ carboxyacetyl-[acyl-carrier protein] + Hexanoyl-[acp] in the intracellular. hexanoyl-[acyl-carrier protein]:malonyl-[acyl-carrier-protein] C-acyltransferase (decarboxylating) (EC 2.3.1.179, 2.3.1.180, 2.3.1.41, 2.3.1.85, 2.3.1.86), encoded by Fleli_1516.
- H(+) + trans-Hex-2-enoyl-[acp] + NADPH ⇌ Hexanoyl-[acp] + NADP(+) in the intracellular. Hexanoyl-[acyl-carrier protein]:oxoacyl- and enoyl-reducing and thioester-hydrolysing) (EC 1.3.1.10, 2.3.1.85), encoded by Fleli_2095.
- H(+) + trans-Oct-2-enoyl-[acp] + NADPH ⇌ NADP(+) + octanoyl-[acyl-carrier protein] in the intracellular. Octanoyl-[acyl-carrier protein]:malonyl-CoA C-acyltransferase(decarboxylating, oxoacyl- and enoyl-reducing and thioester-hydrolysing) (EC 1.3.1.10, 2.3.1.85), encoded by Fleli_2095.
- H(+) + But-2-enoyl-[acyl-carrier protein] + NADPH ⇌ Butyryl-[acp] + NADP(+) in the intracellular. Butyryl-[acyl-carrier protein]:malonyl-CoA C-acyltransferase(decarboxylating, oxoacyl- and enoyl-reducing and thioester-hydrolysing) (EC 1.3.1.10), encoded by Fleli_2095.
- CO(2) + 3-Oxohexanoyl-[acp] + holo-[acyl-carrier protein] ⇌ carboxyacetyl-[acyl-carrier protein] + Butyryl-[acp] in the intracellular. butyryl-[acyl-carrier protein]:malonyl-[acyl-carrier-protein] C-acyltransferase (decarboxylating) (EC 2.3.1.179, 2.3.1.180, 2.3.1.41, 2.3.1.85, 2.3.1.86), encoded by Fleli_1516.
- H(+) + NADH(2-) + But-2-enoyl-[acyl-carrier protein] ⇌ Butyryl-[acp] + NAD(+) in the intracellular. Butyryl-[acyl-carrier protein]:malonyl-CoA C-acyltransferase(decarboxylating, oxoacyl- and enoyl-reducing) (EC 1.3.1.9, 2.3.1.86), encoded by Fleli_2095.
- CO(2) + 3-Oxodecanoyl-[acp] + holo-[acyl-carrier protein] ⇌ carboxyacetyl-[acyl-carrier protein] + octanoyl-[acyl-carrier protein] in the intracellular. Octanoyl-[acyl-carrier protein]:malonyl-[acyl-carrier-protein] C-acyltransferase (decarboxylating) (EC 2.3.1.179, 2.3.1.180, 2.3.1.41, 2.3.1.85, 2.3.1.86), encoded by Fleli_1516.
- CoA + carboxyacetyl-[acyl-carrier protein] ⇌ malonyl-CoA(5-) + holo-[acyl-carrier protein] in the intracellular. Malonyl-CoA:[acyl-carrier-protein] S-malonyltransferase (EC 2.3.1.0, 2.3.1.39, 2.3.1.85, 2.3.1.86), encoded by Fleli_0633.
- H(+) + malonyl-CoA(5-) + ADP + phosphate ⇌ acetyl-CoA(4-) + ATP + bicarbonate in the intracellular. Acetyl-CoA:carbon-dioxide ligase (ADP-forming) (EC 6.4.1.2), encoded by Fleli_0439 or Fleli_0440 or Fleli_1607 or Fleli_1744.
- diphosphate(3-) + AMP + palmitoyl-CoA ⇌ palmitate + CoA + ATP in the intracellular. Palmitate:CoA ligase (AMP-forming) (EC 6.2.1.12, 6.2.1.3), encoded by Fleli_0447 or Fleli_0919.

Genes: Fleli_0508, Fleli_2095, Fleli_1516, Fleli_0390, Fleli_1814, Fleli_3610, Fleli_3714, Fleli_3958, Fleli_3161, Fleli_1505, Fleli_0633, Fleli_0447, Fleli_0919, Fleli_0439, Fleli_0440, Fleli_1607, Fleli_1744

Subsystem: Fatty acid biosynthesis